One subsystem of Lactobacillus ingluviei DSM 15946 (Tjmoutinho/Lactobacillus), a genome-scale metabolic model of Limosilactobacillus ingluviei DSM 15946: 3 reactions and 1 gene.
The model file names no subsystems; reactions are grouped by the subsystem or pathway that their identifiers have in BiGG, VMH, KEGG or MetaCyc, so a group may be only a fragment of its pathway.

1. GTP 7,8-8,9-dihydrolase, EC 3.5.4.16
   H2O + GTP => Formate + H+ + 7,8-Dihydroneopterin 3'-triphosphate  (cytosol)
   Genes: 1423760_._3_._peg_._1942

2. 1,4-dihydroxy-2-naphthoate octaprenyltransferase, EC 2.5.1.74
   1-4-Dihydroxy-2-naphthoate + Farnesylfarnesylgeraniol => CO2 + PPi + 2-Demethylmenaquinol 8  (cytosol)

3. S-adenosylmethione:2-demthylmenaquinole methyltransferase (menaquinone 8), EC 2.1.1.163
   S-Adenosyl-L-methionine + 2-Demethylmenaquinol 8 => S-Adenosyl-homocysteine + H+ + Menaquinol 8  (cytosol)

Subsystem: superpathway of chorismate metabolism